SRR9206366.asm1 (Gibbons-Lab/2021_microbiome_course_data): genome-scale metabolic model of an organism or community that the file does not name
File SRR9206366.asm1.xml.gz in the GitHub repository Gibbons-Lab/2021_microbiome_course_data.
Description: This model was built with CarveMe version 1.5.1

The model has 2003 reactions, 1245 metabolites and 520 genes. Metabolites by compartment: cytosol 832, periplasm 215, extracellular space 198.
The model file names no subsystems; reactions are grouped by the subsystem or pathway that their identifiers have in BiGG, VMH, KEGG or MetaCyc, so a group may be only a fragment of its pathway.

Subsystems (reactions, genes):
- Exchange and demand reactions: 191, 0
- Transport, Inner Membrane: 153, 46
- Transport: 104, 55
- Nucleotide Salvage Pathway: 102, 45
- Alternate Carbon Metabolism: 94, 75
- Glycerophospholipid metabolism: 94, 12
- Cofactor and Prosthetic Group Biosynthesis: 90, 77
- PHAs Metabolism: 70, 3
- Transport, Outer Membrane Porin: 66, 2
- Inorganic Ion Transport and Metabolism: 51, 35
- Cell Envelope Biosynthesis: 46, 28
- Nucleotide Metabolism: 46, 18
- Transport, extracellular: 32, 20
- Amino Acid Metabolism: 30, 20
- Glycolysis / Gluconeogenesis: 29, 36
- Reactions with no subsystem: 28, 21
- Purine and Pyrimidine Biosynthesis: 28, 28
- Arginine and proline metabolism: 26, 21
- Murein Recycling: 23, 10
- Methionine Metabolism: 23, 12
- Oxidative Phosphorylation: 23, 26
- Transport, Outer Membrane: 22, 7
- Histidine metabolism: 21, 15
- Pyruvate metabolism: 20, 24
- Valine, leucine, and isoleucine metabolism: 20, 15
- Pyrimidine metabolism: 19, 5
- Tyrosine, Tryptophan, and Phenylalanine Metabolism: 18, 16
- Butanoate metabolism: 17, 12
- Membrane Lipid Metabolism: 16, 9
- Folate Metabolism: 16, 15
- Transport, solvent extrusion: 16, 7
- Threonine and Lysine Metabolism: 16, 21
- Fatty Acid Metabolism: 16, 6
- Cysteine Metabolism: 15, 15
- Cofactor and Prosthetic Group Metabolism: 15, 19
- Glycine and Serine Metabolism: 14, 15
- Amino acids and related molecules: 13, 12
- Citric Acid Cycle: 12, 12
- Pentose phosphate pathway: 12, 10
- Xenobiotic tolerance: 11, 3
- Nucleotides and nucleic acids: 10, 6
- ATP-driven transport: 10, 4
- Starch and sucrose metabolism: 10, 11
- Alanine and Aspartate Metabolism: 9, 10
- Central Metabolism: 8, 12
- Purine metabolism: 8, 5
- Polyprenyl Metabolism: 8, 4
- Glutamate metabolism: 8, 10
- Murein Biosynthesis: 8, 5
- Metabolite Repair: 8, 1
- Lysine biosynthesis: 7, 6
- Glycine, serine and threonine metabolism: 7, 9
- NAD Metabolism: 7, 6
- Lipid Metabolism: 7, 4
- Fructose and mannose metabolism: 6, 4
- Carbohydrates and related molecules: 6, 4
- Folate biosynthesis: 6, 3
- Valine, leucine and isoleucine degradation: 6, 3
- Iron uptake and metabolism: 6, 4
- Lipids: 5, 6
- Fatty Acid Degradation: 5, 6
- Nucleotides: 5, 2
- Transport, ABC system: 5, 5
- Nitrogen metabolism: 5, 4
- Methylglyoxal Metabolism: 5, 7
- Aromatic Compound degradation: 5, 2
- Fatty acid activation: 5, 5
- Anaplerotic Reactions: 5, 5
- Propanoate metabolism: 4, 2
- Selenoamino acid metabolism: 4, 3
- Energy Production and Conversion: 4, 3
- Alginate biosynthesis: 4, 2
- Pyrimidine catabolism: 4, 2
- Heavy Metal Tolerance: 4, 2
- Redox Metabolism: 4, 4
- Galactose metabolism: 4, 3
- Glyoxylate and dicarboxylate metabolism: 4, 4
- Fatty acid synthesis: 4, 6
- Terpenoid backbone biosynthesis: 4, 3
- Xylan Metabolism: 4, 2
- Carbohydrate Metabolism: 3, 2
- Pentose and glucuronate interconversions: 3, 2
- Amino acid metabolism: Valine, Leucine and Isoleucine biosynthesis: 3, 2
- Riboflavin metabolism: 3, 4
- Purine metabolism (De novo): 3, 4
- Sulfur metabolism: 3, 1
- Nicotinate and nicotinamide metabolism: 3, 1
- Secondary transporters: 3, 3
- Alternate Carbon and Nitrogen source, D Amino acids Metabolism: 3, 1
- One carbon pool by folate: 3, 5
- Stickland Reaction: 3, 2
- Channel-type facilitator: 3, 6
- Cell Wall/Membrane/Envelope Metabolism: 3, 3
- TCA cycle: 3, 5
- Pantothenate and CoA biosynthesis: 2, 2
- Transport of unknown mechanism: 2, 0
- beta-Alanine metabolism: 2, 3
- Phenylalanine, tyrosine and tryptophan biosynthesis: 2, 2
- ROS Detoxification: 2, 3
- Energy Metabolism: 2, 3
- Glucan Metabolism: 2, 2
- Mannan Metabolism: 2, 1
- Biomass and maintenance functions: 2, 2
- Gluconeogenesis: 2, 1
- Aminosugar metabolism: 2, 3
- Alternate Carbon: 1, 1
- Urea cycle and metabolism of amino groups: 1, 0
- PHB byosynthesis: 1, 1
- Aminosugars metabolism: 1, 0
- Alternate Carbon, Butanediol Metabolism: 1, 1
- Amino acid metabolism: Cysteine and Methionine metabolism: 1, 1
- IMP Biosynthesis: 1, 2
- Glycerolipid metabolism: 1, 3
- Ubiquinone Biosynthesis: 1, 1
- Cofactor and Prosthetic Group Biosynthesis, Pantothenate and CoA Biosynthesis: 1, 1
- Urea cycle/amino group metabolism: 1, 1
- Cell Envelope Biosynthesis, Cellulose Metabolism: 1, 1
- Other Amino Acid Metabolism: 1, 2
- Other function: 1, 1
- Membrane bioenergetics: 1, 2
- Cholesterol metabolism: 1, 3
- Alternate Carbon, Ascorbate and Aldarate Metabolism: 1, 0
- Putative Transporters: 1, 1
- Glyoxylate Metabolism: 1, 1
- Photorespiration/Glyoxylate Degredation: 1, 1
- Glutathione metabolism: 1, 2
- Teichoic acid biosynthesis: 1, 1
- Sulfite metabolism: 1, 0
- Citrate cycle (TCA cycle): 1, 1
- Fatty acid elongation: 1, 5
- Laminarine Metabolism: 1, 2
- Lysine metabolism: 1, 1
- Cofactor and Prosthetic Group Biosynthesis, Terpenoid backbone biosynthesis: 1, 1
- Inositol phosphate metabolism: 1, 0
- Cofactor biosynthesis: Folate biosynthesis: 1, 2
- Other: 1, 0
- Nitrite metabolism: 1, 1
- Ubiquinone and other terpenoid-quinone biosynthesis: 1, 0
- Vitamin B6 metabolism: 1, 0
- Aromatic Compounds Degradation, Phenylacetyl CoA Catabolom: 1, 0
- Vitamins and Cofactor Biosynthesis: 1, 1
- CoA Biosynthesis: 1, 1
- Translation: 1, 1
- PEP-dependent transporter: 1, 1
- Glycogen and sucrose metabolism: 1, 1
- Thiamine metabolism: 1, 0
- Tryptophan metabolism: 1, 2
- Peptidoglycan Metabolism: 1, 1

Biomass reaction Biomass reaction: 0.000223 10-Formyltetrahydrofolate + 0.513689 L-Alanine + 0.000223 S-Adenosyl-L-methionine + 0.295792 L-Arginine + 0.241055 L-Asparagine + 0.241055 L-Aspartate + 54.1248 ATP + 0.005205 Calcium + 0.005205 Chloride + 0.000576 Coenzyme A + 0.0001 Co2+ + 0.133508 CTP + 0.000709 Copper + 0.09158 L-Cysteine + 0.026166 DATP + 0.027017 DCTP + 0.027017 DGTP + 0.026166 DTTP + 0.000223 Flavin adenine dinucleotide oxidized + 0.006715 Fe2+ + 0.007808 Iron (Fe3+) + 0.26316 L-Glutamine + 0.26316 L-Glutamate + 0.612638 Glycine + 0.215096 GTP + 48.6015 H2O + 0.094738 L-Histidine + 0.290529 L-Isoleucine + 0.195193 Potassium + 0.450531 L-Leucine + 0.343161 L-Lysine + 0.153686 L-Methionine + 0.008675 Magnesium + 0.000223 5,10-Methylenetetrahydrofolate + 0.000691 Manganese + 0.0001 Menaquinol 8 + 0.001831 Nicotinamide adenine dinucleotide + 0.000447 Nicotinamide adenine dinucleotide phosphate + 0.185265 L-Phenylalanine + 0.221055 L-Proline + 0.000223 Pyridoxal 5'-phosphate + 0.000223 Riboflavin C17H20N4O6 + 0.215792 L-Serine + 0.004338 Sulfate + 0.000223 5,6,7,8-Tetrahydrofolate + 0.000223 Thiamine diphosphate + 0.253687 L-Threonine + 0.056843 L-Tryptophan + 0.137896 L-Tyrosine + 0.1 Undecaprenyl-diphospho-N-acetylmuramoyl-(N-acetylglucosamine)-L-ala-D-glu-meso-2,6-diaminopimeloyl-D-ala-D-ala + 0.144104 UTP + 0.423162 L-Valine + 0.000341 Zinc => 53.95 ADP + 53.95 H+ + 53.9457 Phosphate + 0.773903 Diphosphate